Pyrimidine catabolism in Streptococcus agalactiae STIR CD 28
Subsystem of AGORA2 Streptococcus agalactiae STIR CD 28, a genome-scale metabolic model of Streptococcus agalactiae STIR CD 28, version 2.01. It holds 12 reactions and 13 genes.

1. ATP:2-deoxy-5-hydroxymethylcytidine-5-diphosphate phosphotransferase (2DOHMC5DPT)
   2-Deoxy-5-hydroxymethylcytidine-5-diphosphate + ATP <=> 2-Deoxy-5-hydroxymethylcytidine-5-triphosphate + ADP  (cytosol)
   Genes: WP_000438314.1

2. dCMP deaminase irreversible (DCMPDAi)
   dCMP + H2O + H+ => dUMP + Ammonium  (cytosol)
   Genes: SAG0132_RS116685

3. 5-Nucleotidase (dUMP) (NTD1), EC 3.1.3.5, 3.1.3.89
   dUMP + H2O => Deoxyuridine + phosphate  (cytosol)
   Genes: SAG0132_RS113920

4. dCTP aminohydrolase (dUMP-forming) (DCTPAH)
   dCTP + 2 H2O => dUMP + Ammonium + Diphosphate  (cytosol)
   Genes: WP_000526762.1 or SAG0132_RS112275

5. DUTP Diphosphatase (DUTPDP), EC 3.6.1.-, 3.6.1.23, 3.6.1.9
   dUTP + H2O => dUMP + H+ + Diphosphate  (cytosol)
   Genes: (SAG0132_RS114535 or WP_000049186.1) or (SAG0132_RS118480 or WP_000905325.1)

6. 5-Nucleotidase (UMP) (NTD2), EC 3.1.3.5
   H2O + UMP => phosphate + Uridine  (cytosol)
   Genes: SAG0132_RS113920

7. Pyrimidine-Nucleoside Phosphorylase (Uracil) (PYNP2r), EC 2.4.2.2, 2.4.2.3
   phosphate + Uridine <=> alpha-D-Ribose 1-phosphate + uracil  (cytosol)
   Genes: SAG0132_RS110960 or SAG0132_RS116240 or udp

8. 5-Nucleotidase (dCMP) (NTD3), EC 3.1.3.5, 3.1.3.89
   dCMP + H2O => Deoxycytidine + phosphate  (cytosol)
   Genes: SAG0132_RS113920

9. Deoxycytidine Deaminase (DCYTD), EC 3.5.4.5
   Deoxycytidine + H2O + H+ => Deoxyuridine + Ammonium  (cytosol)
   Genes: (SAG0132_RS112275 or WP_000526762.1) or SAG0132_RS115025

10. 5-Nucleotidase (CMP) (NTD4), EC 3.1.3.5, 3.1.3.91
   CMP + H2O => Cytidine + phosphate  (cytosol)
   Genes: SAG0132_RS113920

11. Cytidine Deaminase (CYTD), EC 3.5.4.5
   Cytidine + H2O + H+ => Ammonium + Uridine  (cytosol)
   Genes: (WP_000526762.1 or SAG0132_RS112275) or SAG0132_RS115025

12. 5-Nucleotidase (dTMP) (NTD5), EC 3.1.3.35, 3.1.3.5, 3.1.3.89
   dTMP + H2O => phosphate + Thymidine  (cytosol)
   Genes: SAG0132_RS113920